Cardiolipin Biosynthesis CL(i-12:0/18:2(9Z,11Z)/i-14:0/a-13:0)[rac] (SMP0353630)

Organism: Homo sapiens
Category: Metabolite Pathway / Metabolic

Summary
Cardiolipin (CL) is an important component of the inner mitochondrial membrane where it constitutes about 20% of the total lipid composition. It is essential for the optimal function of numerous enzymes that are involved in mitochondrial energy metabolism (Wikipedia). Cardiolipin biosynthesis occurs mainly in the mitochondria, but there also exists an alternative synthesis route for CDP-diacylglycerol that takes place in the endoplasmic reticulum. This second route may supplement this pathway. All membrane-localized enzymes are coloured dark green in the image. First, dihydroxyacetone phosphate (or glycerone phosphate) from glycolysis is used by the cytosolic enzyme glycerol-3-phosphate dehydrogenase [NAD(+)] to synthesize sn-glycerol 3-phosphate. Second, the mitochondrial outer membrane enzyme glycerol-3-phosphate acyltransferase esterifies an acyl-group to the sn-1 position of sn-glycerol 3-phosphate to form 1-acyl-sn-glycerol 3-phosphate (lysophosphatidic acid or LPA). Third, the enzyme 1-acyl-sn-glycerol-3-phosphate acyltransferase converts LPA into phosphatidic acid (PA or 1,2-diacyl-sn-glycerol 3-phosphate) by esterifying an acyl-group to the sn-2 position of the glycerol backbone. PA is then transferred to the inner mitochondrial membrane to continue cardiolipin synthesis. Fourth, magnesium-dependent phosphatidate cytidylyltransferase catalyzes the conversion of PA into CDP-diacylglycerol. Fifth, CDP-diacylglycerol--glycerol-3-phosphate 3-phosphatidyltransferase synthesizes phosphatidylglycerophosphate (PGP). Sixth, phosphatidylglycerophosphatase and protein-tyrosine phosphatase dephosphorylates PGP to form phosphatidylglycerol (PG). Last, cardiolipin synthase catalyzes the synthesis of cardiolipin by transferring a phosphatidyl group from a second CDP-diacylglycerol to PG. It requires a divalent metal cation cofactor.

Reactions among these elements
1. Dihydroxyacetone phosphate + NADH => Glycerol 3-phosphate + NAD; catalysed by Glycerol-3-phosphate dehydrogenase [NAD(+)], cytoplasmic (GPD1)
2. Isododecanoyl-CoA + Glycerol 3-phosphate => Coenzyme A + LysoPA(i-12:0/0:0); catalysed by Glycerol-3-phosphate acyltransferase (GPAM)
3. LysoPA(i-12:0/0:0) + (9Z,11Z)-Octadecadienoyl-CoA => PA(i-12:0/18:2(9Z,11Z)) + Coenzyme A; catalysed by 1-Acyl-sn-glycerol-3-phosphate acyltransferase epsilon (AGPAT5)
4. Cytidine triphosphate + PA(i-12:0/18:2(9Z,11Z)) => Pyrophosphate + CDP-DG(i-12:0/18:2(9Z,11Z)); catalysed by Phosphatidate cytidylyltransferase 2 (CDS2)
5. CDP-DG(i-12:0/18:2(9Z,11Z)) + Glycerol 3-phosphate => PGP(i-12:0/18:2(9Z,11Z)) + Cytidine monophosphate; catalysed by CDP-diacylglycerol--glycerol-3-phosphate 3-phosphatidyltransferase, mitochondrial (PGS1)

Proteins
Glycerol-3-phosphate dehydrogenase [NAD(+)], cytoplasmic (GPD1, P21695); 1-Acyl-sn-glycerol-3-phosphate acyltransferase epsilon (AGPAT5, Q9NUQ2); Phosphatidate cytidylyltransferase 2 (CDS2, O95674); CDP-diacylglycerol--glycerol-3-phosphate 3-phosphatidyltransferase, mitochondrial (PGS1, Q32NB8); Phosphatidylglycerophosphatase and protein-tyrosine phosphatase 1 (PTPMT1, Q8WUK0); Cardiolipin synthase (CRLS1, Q9UJA2); Glycerol-3-phosphate acyltransferase

Genes in the diagram
GPAM

Metabolites
(9Z,11Z)-Octadecadienoyl-CoA; CDP-DG(i-12:0/18:2(9Z,11Z)); CDP-DG(i-14:0/a-13:0); Coenzyme A; Cytidine monophosphate; Cytidine triphosphate; Dihydroxyacetone phosphate; Glycerol 3-phosphate; Hydrogen Ion; Isododecanoyl-CoA; LysoPA(i-12:0/0:0); NAD; NADH; PA(i-12:0/18:2(9Z,11Z)); PG(16:0/16:0); PGP(i-12:0/18:2(9Z,11Z)); Phosphate; Pyrophosphate; Water

References
PMID 16678169, PMID 21173190, PMID 22409430, PMID 16460752, PMID 24549054, PMID 7772607, PMID 14702039, PMID 17974005